AGORA2 Roseburia inulinivorans DSM 16841: genome-scale metabolic model of Roseburia inulinivorans DSM 16841 (version 2.01)
AGORA2 reconstructs the metabolism of human-associated microbes: drafts from KBase/ModelSEED refined with the DEMETER pipeline (Heinken et al. 2023, PMID 36658342).

The model has 1110 reactions, 1035 metabolites and 762 genes. Metabolites by compartment: cytosol 902, extracellular space 133.

Subsystems (reactions, genes):
- Glycerophospholipid metabolism: 156, 20
- Exchange/demand reaction: 148, 116
- Transport, extracellular: 125, 99
- Fatty acid synthesis: 102, 9
- Cell wall biosynthesis: 43, 25
- Nucleotide interconversion: 43, 23
- Glycolysis/gluconeogenesis: 28, 34
- Valine, leucine, and isoleucine metabolism: 25, 21
- Vitamin B12 metabolism: 24, 21
- Folate metabolism: 19, 15
- Peptide metabolism: 18, 2
- Methionine and cysteine metabolism: 17, 24
- Starch and sucrose metabolism: 17, 24
- Aminosugar metabolism: 16, 21
- NAD metabolism: 16, 14
- Pyruvate metabolism: 15, 17
- Glycine, serine, alanine, and threonine metabolism: 15, 16
- Pentose phosphate pathway: 15, 16
- Arginine and proline metabolism: 14, 18
- Terpenoid backbone biosynthesis: 13, 9
- Pentose and glucuronate interconversions: 12, 15
- Histidine metabolism: 12, 13
- Pyrimidine catabolism: 12, 10
- Purine synthesis: 11, 12
- Pyrimidine synthesis: 11, 19
- Phenylalanine metabolism: 11, 15
- Lysine metabolism: 10, 15
- Alanine and aspartate metabolism: 10, 12
- Plant polysaccharide degradation: 10, 3
- Purine catabolism: 9, 6
- Fatty acid oxidation: 9, 4
- CoA synthesis: 8, 4
- Fructose and mannose metabolism: 8, 8
- Thiamine metabolism: 8, 12
- Urea cycle: 7, 8
- Butanoate metabolism: 6, 3
- Reactions with no subsystem: 6, 17
- Glutamate metabolism: 6, 10
- Vitamin B6 metabolism: 5, 6
- Drug metabolism: 5, 4
- Citric acid cycle: 5, 7
- Propanoate metabolism: 4, 4
- Vitamin B2 metabolism: 4, 7
- Galactose metabolism: 4, 14
- Bile acid metabolism: 4, 3
- Glyoxylate and dicarboxylate metabolism: 4, 10
- Unassigned: 4, 5
- Nucleotide salvage pathway: 3, 2
- Biotin metabolism: 3, 2
- Cholesterol metabolism: 3, 2
- Inositol phosphate metabolism: 3, 1
- Tyrosine metabolism: 3, 5
- Beta-alanine metabolism: 2, 1
- Tryptophan metabolism: 2, 2
- Nucleotide sugar metabolism: 2, 2
- Lipopolysaccharide biosynthesis: 2, 4
- Phosphonate and phosphinate metabolism: 1, 1
- Glutathione metabolism: 1, 2
- Heme synthesis: 1, 1
- Heparan sulfate degradation: 1, 5
- tRNA Charging: 1, 1
- Tetrahydrobiopterin metabolism: 1, 1
- Biosynthesis of siderophore group nonribosomal peptides: 1, 1
- Squalene and cholesterol synthesis: 1, 1
- Benzoate degradation: 1, 1
- Oxidative phosphorylation: 1, 2
- Selenoamino acid metabolism: 1, 1
- ROS detoxification: 1, 3
- Sulfur metabolism: 1, 1

Biomass reaction biomass525: 0.0078094 acyl carrier protein + 0.092476 Peptidoglycan polymer (n subunits) + 0.50006 L-alanine + 0.0078094 S-Adenosyl-L-methionine + 0.28827 L-arginine + 0.23468 L-asparagine + 0.23468 L-aspartate + 40.1701 ATP + 0.0078094 calcium(2+) + 0.0078094 Chloride + 0.0078094 Coenzyme A + 0.0078094 Co2+ + 0.12988 CTP + 0.0078094 Cu2+ + 0.08898 L-cysteine + 0.011747 dATP + 0.011747 dCTP + 0.011747 dGTP + DNA replication + 0.011747 dTTP + 0.0078094 Flavin adenine dinucleotide oxidized + 0.0078094 Fe2+ + 0.0078094 Fe3+ + 0.25601 L-glutamine + 0.25601 L-glutamate + 0.5958 Glycine + 0.001806 glycerol teichoic acid (n=45), linked, unsubstituted + 0.001806 glycerol teichoic acid (n=45), linked, D-ala substituted + 0.001806 glycerol teichoic acid (n=45), linked, glucose substituted + 0.2091 GTP + 34.7965 Water + 0.092623 L-histidine + 0.28255 L-isoleucine + 0.0078094 potassium + 0.43866 L-leucine + 0.33355 L-lysine + 0.14934 L-methionine + 0.0078094 magnesium + 0.0078094 Mn2+ + 0.0078094 Nicotinamide adenine dinucleotide + 0.0078094 Nicotinamide adenine dinucleotide phosphate + 0.18056 L-phenylalanine + 0.21543 L-proline + Protein biosynthesis + 0.0078094 Pyridoxal 5-phosphate + 0.0078094 Riboflavin + RNA transcription + 0.2097 L-serine + 0.0078094 sulfate + 0.001885 minor teichoic acid (acetylgalactosamine glucose phosphate, n=30) + 0.24665 L-threonine + 0.055157 L-tryptophan + 0.13425 L-tyrosine + 0.092476 Undecaprenyl diphosphate + 0.14027 UTP + 0.4116 L-valine + 0.0078094 Zinc => 0.092476 Peptidoglycan polymer (n-1 subunits) + 40 ADP + 0.0078094 apoprotein + Produced biomass + 40 proton + 39.9922 hydrogenphosphate + 0.6024 Diphosphate